Lactobacillus pobuzihii E100301 = KCTC 13174 (Tjmoutinho/Lactobacillus): Pantothenate and CoA biosynthesis
Organism: Ligilactobacillus pobuzihii E100301 = KCTC 13174
10 reactions and 5 genes.
The model file names no subsystems; reactions are grouped by the subsystem or pathway that their identifiers have in BiGG, VMH, KEGG or MetaCyc, so a group may be only a fragment of its pathway.

1. ATP:pantothenate 4'-phosphotransferase (rxn12510_c), EC 2.7.1.33
   ATP + PAN ⇌ ADP + H+ + 4-phosphopantothenate  (cytosol)
   Genes: 1242253_._4_._peg_._506 or 1242253_._4_._peg_._506

2. (R)-4'-Phosphopantothenate:L-cysteine ligase (rxn09177_c), EC 6.3.2.5
   CTP + L-Cysteine + 4-phosphopantothenate → PPi + CMP + 2 H+ + (R)-4'-Phosphopantothenoyl-L-cysteine  (cytosol)
   Genes: 1242253_._4_._peg_._48

3. ATP:pantothenate 4'-phosphotransferase (rxn03047_c), EC 2.7.1.33
   ATP + N-Pantothenoylcysteine ⇌ ADP + H+ + (R)-4'-Phosphopantothenoyl-L-cysteine  (cytosol)
   Genes: 1242253_._4_._peg_._506

4. N-[(R)-4'-Phosphopantothenoyl]-L-cysteine carboxy-lyase (rxn02341_c), EC 4.1.1.36
   H+ + (R)-4'-Phosphopantothenoyl-L-cysteine → CO2 + Phosphopantetheine  (cytosol)
   Genes: 1242253_._4_._peg_._48 and 1242253_._4_._peg_._48

5. ATP:pantetheine-4'-phosphate adenylyltransferase (rxn02175_c), EC 2.7.7.3
   ATP + Phosphopantetheine ⇌ PPi + Dephospho-CoA  (cytosol)
   Genes: 1242253_._4_._peg_._1580

6. ATP:dephospho-CoA 3'-phosphotransferase (rxn00100_c), EC 2.7.1.24
   ATP + Dephospho-CoA → ADP + CoA + H+  (cytosol)
   Genes: 1242253_._4_._peg_._1951

7. ATP:pantothenate 4'-phosphotransferase (rxn02128_c), EC 2.7.1.33, 2.7.1.34
   ATP + Pantetheine ⇌ ADP + H+ + Phosphopantetheine  (cytosol)
   Genes: 1242253_._4_._peg_._506

8. (R)-4'-Phosphopantothenate:L-cysteine ligase (rxn12512_c), EC 6.3.2.5, 6.3.2.51
   ATP + L-Cysteine + 4-phosphopantothenate → PPi + AMP + 2 H+ + (R)-4'-Phosphopantothenoyl-L-cysteine  (cytosol)
   Genes: 1242253_._4_._peg_._48

9. (R)-Pantoate:NADP+ 2-oxidoreductase (rxn01790_c), EC 1.1.1.169
   NADP + Pantoate ⇌ NADPH + H+ + 2-Dehydropantoate  (cytosol)
   Genes: 1242253_._4_._peg_._582 or 1242253_._4_._peg_._582

10. CoA:apo-[acyl-carrier-protein] pantetheinephosphotransferase (rxn06023_c), EC 2.7.8.-, 2.7.8.7
   CoA + apo-ACP → Adenosine 3-5-bisphosphate + ACP  (cytosol)